Cobalamin transport and metabolism - Geobacillus sp. Y4.1MC1
KEGG pathway gmc04980
Organism: Geobacillus sp. Y4.1MC1 (Prokaryotes > Bacteria > Bacilli > Geobacillus)
Genes are placed on KEGG's reference pathway by orthology. The organism may not use every step.
Only part of this genome's gene assignments is listed here.
Class: Organismal Systems > Digestive system

Interactions and regulation (reference wiring, genes placed by orthology)
GY4MC1_1297 [MMAB] activates Cob(II)alamin by binding.
Cobamide coenzyme activates GY4MC1_1209 [MUT]/GY4MC1_1210 [MUT].

Genes
GY4MC1_3090: methionine synthase [K00548; EC 2.1.1.13]
GY4MC1_1297: ATP\/cobalamin adenosyltransferase [K00798; EC 2.5.1.17]
GY4MC1_1209: methylmalonyl-CoA mutase, large subunit [K01847; EC 5.4.99.2]
GY4MC1_1210: methylmalonyl-CoA mutase, large subunit [K01847; EC 5.4.99.2]
